Pentose and glucuronate interconversions in Emticicia oligotrophica (strain DSM 17448 / GPTSA100-15)
Subsystem of Path2Models BMID000000142553, a genome-scale metabolic model of Emticicia oligotrophica (strain DSM 17448 / GPTSA100-15). It holds 19 reactions and 17 genes.
The model assigns no subsystems; reactions are grouped by the KEGG pathway of their KEGG reaction, so a group may be only a fragment of its pathway. Arrows are two-way because the pipeline did not curate directions.

1. D-Ribulose-5-phosphate 3-epimerase, EC 5.1.3.1
   D-xylulose 5-phosphate(2-) ⇌ D-ribulose 5-phosphate(2-)  (intracellular)
   Genes: Emtol_2955

2. ATP:D-ribulose 5-phosphotransferase, EC 2.7.1.16, 2.7.1.47
   H(+) + D-ribulose 5-phosphate(2-) + ADP ⇌ ATP + D-Ribulose  (intracellular)
   Genes: Emtol_0137

3. L-Arabinose aldose-ketose-isomerase, EC 5.3.1.4
   L-arabinopyranose ⇌ L-Ribulose  (intracellular)
   Genes: Emtol_0136

4. ATP:L-ribulose 5-phosphotransferase, EC 2.7.1.16
   H(+) + ADP + L-ribulose 5-phosphate(2-) ⇌ L-Ribulose + ATP  (intracellular)
   Genes: Emtol_0137

5. L-ribulose-5-phosphate 4-epimerase, EC 5.1.3.4
   D-xylulose 5-phosphate(2-) ⇌ L-ribulose 5-phosphate(2-)  (intracellular)
   Genes: Emtol_0134

6. ATP:D-xylulose 5-phosphotransferase, EC 2.7.1.17
   H(+) + D-xylulose 5-phosphate(2-) + ADP ⇌ ATP + D-Xylulose  (intracellular)
   Genes: Emtol_2422

7. D-xylose aldose-ketose-isomerase, EC 5.3.1.5
   D-xylose ⇌ D-Xylulose  (intracellular)
   Genes: Emtol_1639

8. D-glucuronate aldose-ketose-isomerase, EC 5.3.1.12
   D-glucopyranuronate ⇌ D-fructuronate  (intracellular)
   Genes: Emtol_2698

9. D-Galacturonate aldose-ketose-isomerase, EC 5.3.1.12
   D-Tagaturonate ⇌ alpha-D-galacturonate  (intracellular)
   Genes: Emtol_2698

10. 3-Dehydro-L-gulonate:NADP+ 2-oxidoreductase, EC 1.1.1.130
   H(+) + NADPH + 2,3-diketogulonate ⇌ NADP(+) + 3-dehydro-L-gulonate  (intracellular)
   Genes: Emtol_1032

11. 3-Dehydro-L-gulonate:NAD+ 2-oxidoreductase, EC 1.1.1.130
   H(+) + NADH(2-) + 2,3-diketogulonate ⇌ 3-dehydro-L-gulonate + NAD(+)  (intracellular)
   Genes: Emtol_1032

12. UDP-glucose:NAD+ 6-oxidoreductase, EC 1.1.1.22
   H2O + UDP-D-glucose(2-) + 2 NAD(+) ⇌ 3 H(+) + 2 NADH(2-) + UDP-alpha-D-glucuronate(3-)  (intracellular)
   Genes: Emtol_1004

13. D-Altronate:NAD+ 3-oxidoreductase, EC 1.1.1.57, 1.1.1.58
   H(+) + NADH(2-) + D-Tagaturonate ⇌ D-altronate + NAD(+)  (intracellular)
   Genes: Emtol_1570

14. D-altronate hydro-lyase (2-dehydro-3-deoxy-D-gluconate-forming), EC 4.2.1.7
   H2O + 2-dehydro-3-deoxy-D-gluconate ⇌ D-altronate  (intracellular)
   Genes: Emtol_1774

15. 2-Dehydro-3-deoxy-D-gluconate:NAD+ 5-oxidoreductase, EC 1.1.1.125, 1.1.1.127
   H(+) + NADH(2-) + 3-deoxy-D-glycero-hexo-2,5-diulosonate ⇌ 2-dehydro-3-deoxy-D-gluconate + NAD(+)  (intracellular)
   Genes: Emtol_1099

16. D-mannonate hydro-lyase, EC 4.2.1.8
   H2O + 2-dehydro-3-deoxy-D-gluconate ⇌ D-mannonate  (intracellular)
   Genes: Emtol_1573 or Emtol_4139

17. 2,5-dioxopentanoate:NADP+ 5-oxidoreductase, EC 1.2.1.-, 1.2.1.26, 1.2.1.3
   H2O + NADP(+) + 2,5-dioxopentanoate ⇌ 2 H(+) + 2-oxoglutarate + NADPH  (intracellular)
   Genes: Emtol_2716

18. Pectin pectylhydrolase, EC 3.1.1.11
   H2O + a pectin ⇌ methanol + Pectate  (intracellular)
   Genes: Emtol_1289

19. 5-Dehydro-4-deoxy-D-glucuronate ketol-isomerase, EC 5.3.1.17
   5-dehydro-4-deoxy-D-glucuronate ⇌ 3-deoxy-D-glycero-hexo-2,5-diulosonate  (intracellular)
   Genes: Emtol_1100